One subsystem of 1118054.3 (emmamglass/ProbioticsAndWomensHealth), a genome-scale metabolic model of Brevibacillus massiliensis: 13 reactions and 48 genes.
The model file names no subsystems; reactions are grouped by the subsystem or pathway that their identifiers have in BiGG, VMH, KEGG or MetaCyc, so a group may be only a fragment of its pathway.
Gene identifiers with a prefix, such as bbe:BBR47_53010, appear to be sequence matches in KEGG and can belong to other species.

reaction | equation | compartment | EC | gene rule | PMID
N-Succinyl-L-2,6-Diaminoheptanedioate:2-Oxoglutarate Amino-Transferase | N-Succinyl-L-2,6-diaminopimelate + 2-Oxoglutarate <-> N-Succinyl-L-2-amino-6-oxopimelate + L-Glutamate | cytosol | 2.6.1.17 | bbe:BBR47_53010 or bagr:BA6348_11590 | -
2-Aminoadipic Aminotransferase | L-2-Aminoadipate + 2-Oxoglutarate <-> 2-Oxoadipate + L-Glutamate | cytosol | 2.6.1.39 | scd:Spica_0930 or dgi:Desgi_0526 or sti:Sthe_2225 or abac:LuPra_01103 or dai:Desaci_2415 or bsy:I653_04775 or dmi:Desmer_3639 or baci:B1NLA3E_13330 or aoe:Clos_1183 or kbs:EPA93_25850 | -
Succinyl-Coa:2,3,4,5-Tetrahydropyridine-2,6-Dicarboxylate N-Succinyltransferase | H2O + Succinyl-CoA + tetrahydrodipicolinate <-> N-Succinyl-L-2-amino-6-oxopimelate + CoA | cytosol | 2.3.1.117 | sga:GALLO_2097 | -
N-Succinyl-LL-2,6-diaminoheptanedioate amidohydrolase | N-Succinyl-L-2,6-diaminopimelate + H2O <-> LL-2,6-Diaminopimelate + Succinate | cytosol | 3.5.1.18 | bbay:A4V04_09585 or phei:NCTC12003_03145 or siu:SII_1439 or psub:Pelsub_P2781 or bagr:BA6348_16195 or pbut:DTO10_24865 or smn:SMA_1759 or bagr:BA6348_20255 or myv:G155_27995 or jan:Jann_0354 or clx:CLAN_0955 or bfm:BP422_17475 or aur:HMPREF9243_0031 | -
DAPE | LL-2,6-Diaminopimelate <-> meso-2,6-Diaminopimelate | cytosol | 5.1.1.7 | bbe:BBR47_41170 or tta:Theth_1333 | -
Udp-N-Acetylmuramoyl-L-Alanyl-D-Glutamate:(L)-Meso-2,6-Diaminoheptanedioate Gamma-Ligase (Adp-Forming) | meso-2,6-Diaminopimelate + UDP-N-acetylmuramoyl-L-alanyl-D-glutamate + ATP -> UDP-N-acetylmuramoyl-L-alanyl-D-gamma-glutamyl-meso-2-6-diaminopimelate + ADP + Phosphate + H+ | cytosol | 6.3.2.13 | bagr:BA6348_11930 | -
UDP-N-acetylmuramoyl-L-alanyl-D-glutamyl-meso-2,6-diaminopimeloyl-D-alanyl-D-alanine synthetase | Ala-Ala + UDP-N-acetylmuramoyl-L-alanyl-D-gamma-glutamyl-meso-2-6-diaminopimelate + ATP <-> UDP-N-acetylmuramoyl-L-alanyl-D-glutamyl-6-carboxy-L-lysyl-D-alanyl- D-alanine + ADP + Phosphate + H+ | cytosol | 6.3.2.10, 6.3.2.15 | dsf:UWK_01734 or hmo:HM1_1592 or baci:B1NLA3E_03300 or spos:DV702_09960 or slac:SKTS_14590 or lys:LBYS11_08350 or halk:CUU95_12670 or mmc:Mmcs_4665 or psyo:PB01_01875 or lyz:DCE79_09165 or bfm:BP422_05380 or lyb:C3943_19730 | -
DAP-decarboxylase | H+ + meso-2,6-Diaminopimelate -> CO2 + L-Lysine | cytosol | 4.1.1.20 | nmk:CHR53_22300 or blr:BRLA_c017640 | -
N6-Acetyl-LL-2,6-diaminoheptanedioate amidohydrolase | N-acetyl-LL-2,6-diaminopimelate + H2O <-> LL-2,6-Diaminopimelate + Acetate | cytosol | 3.5.1.47 | bagr:BA6348_11595 | -
Ll-Dap Aminotransferase | 2-Oxoglutarate + LL-2,6-Diaminopimelate -> H2O + L-Glutamate + H+ + tetrahydrodipicolinate | cytosol | 2.6.1.83 | nmk:CHR53_17295 | -
Acetyl-CoA:L-2,3,4,5-tetrahydrodipicolinate N2-acetyltransferase | tetrahydrodipicolinate + H2O + Acetyl-CoA <-> L-2-Acetamido-6-oxopimelate + CoA | cytosol | 2.3.1.89 | bfm:BP422_14840 or fsy:FsymDg_1057 | -
(S)-2,3,4,5-tetrahydropyridine-2,6-dicarboxylate:NAD(P)+ oxidoreductase | NAD + tetrahydrodipicolinate <-> Dihydrodipicolinate + NADH + H+ | cytosol | 1.3.1.26 | blr:BRLA_c019460 | -
(S)-2,3,4,5-tetrahydropyridine-2,6-dicarboxylate:NAD(P)+ oxidoreductase | NADP + tetrahydrodipicolinate <-> NADPH + H+ + Dihydrodipicolinate | cytosol | 1.3.1.26 | blr:BRLA_c019460 | -

Genes: bbe:BBR47_53010, bagr:BA6348_11590, scd:Spica_0930, dgi:Desgi_0526, sti:Sthe_2225, abac:LuPra_01103, dai:Desaci_2415, bsy:I653_04775, dmi:Desmer_3639, baci:B1NLA3E_13330, aoe:Clos_1183, kbs:EPA93_25850, dsf:UWK_01734, hmo:HM1_1592, baci:B1NLA3E_03300, spos:DV702_09960, slac:SKTS_14590, lys:LBYS11_08350, halk:CUU95_12670, mmc:Mmcs_4665, psyo:PB01_01875, lyz:DCE79_09165, bfm:BP422_05380, lyb:C3943_19730, bbay:A4V04_09585, phei:NCTC12003_03145, siu:SII_1439, psub:Pelsub_P2781, bagr:BA6348_16195, pbut:DTO10_24865, smn:SMA_1759, bagr:BA6348_20255, myv:G155_27995, jan:Jann_0354, clx:CLAN_0955, bfm:BP422_17475, aur:HMPREF9243_0031, bagr:BA6348_11930, bfm:BP422_14840, fsy:FsymDg_1057, bbe:BBR47_41170, tta:Theth_1333, bagr:BA6348_11595, sga:GALLO_2097, blr:BRLA_c019460, nmk:CHR53_22300, blr:BRLA_c017640, nmk:CHR53_17295

Subsystem: Lysine biosynthesis